A KEGG organism pathway
Organism: Corynebacterium glutamicum B253 (Prokaryotes > Bacteria > Actinomycetota > Corynebacterium)
Projected from a reference pathway through KEGG orthologs, so not all of it need apply to this organism.

Reactions:
* L-Selenocysteine => L-Alanine + Hydrogen selenide. L-Selenocysteine + Reduced acceptor <=> Hydrogen selenide + L-Alanine + Acceptor (R03599, EC 4.4.1.16). Catalysed by cysteine desulfurase / selenocysteine lyase: SB89_08025.
* Selenate => Adenylyl selenate. ATP + Selenate <=> Diphosphate + Adenylyl selenate (R04929, EC 2.7.7.4). Catalysed by sulfate adenylyltransferase subunit 1: SB89_13245; sulfate adenylyltransferase subunit 2: SB89_13250.
* L-Selenocysteine => L-Selenocystathionine. O-Phosphorylhomoserine + L-Selenocysteine <=> L-Selenocystathionine + Orthophosphate (R04944, EC 2.5.1.48). Catalysed by cystathionine gamma-synthase: SB89_11355.
* L-Selenocystathionine => Selenohomocysteine. L-Selenocystathionine + H2O <=> Selenohomocysteine + Ammonia + Pyruvate (R04941, EC 4.4.1.13). Catalysed by cysteine-S-conjugate beta-lyase: SB89_10705.
* Selenohomocysteine => L-Selenomethionine. Selenohomocysteine + 5-Methyltetrahydropteroyltri-L-glutamate <=> L-Selenomethionine + Tetrahydropteroyltri-L-glutamate (R09365, EC 2.1.1.13, 2.1.1.14). Catalysed by 5-methyltetrahydrofolate--homocysteine methyltransferase: SB89_07775; 5-methyltetrahydropteroyltriglutamate--homocysteine methyltransferase: SB89_09740, SB89_05925.
* L-Selenomethionine => Selenomethionyl-tRNA(Met). ATP + L-Selenomethionine + tRNA(Met) <=> AMP + Diphosphate + Selenomethionyl-tRNA(Met) (R04773, EC 6.1.1.10). Catalysed by methionyl-tRNA synthetase: SB89_04715.
* L-Selenocysteine => L-Selenocystathionine. O-Succinyl-L-homoserine + L-Selenocysteine <=> L-Selenocystathionine + Succinate (R04946, EC 2.5.1.48). Catalysed by cystathionine gamma-synthase: SB89_11355.
* Selenite => Hydrogen selenide. Hydrogen selenide + 3 NADP+ + 3 H2O <=> Selenite + 3 NADPH + 5 H+ (R03596, EC 1.8.1.9). Catalysed by thioredoxin reductase (NADPH): SB89_03660, SB89_14800.
* Methylselenic acid => Methaneselenol. 2 NADPH + 2 H+ + Methylselenic acid <=> 2 NADP+ + 2 H2O + Methaneselenol (R09372, EC 1.8.1.9). Catalysed by thioredoxin reductase (NADPH): SB89_03660, SB89_14800.

The pathway described above: Selenocompound metabolism - Corynebacterium glutamicum B253
KEGG pathway cgx00450
Class: Metabolism > Metabolism of other amino acids
